AGORA2 Bacillus atrophaeus ATCC 9372 2: Miscellaneous
Organism: Bacillus atrophaeus ATCC 9372 2
18 reactions and 40 genes.

1. alpha-amino acid:NADP+ oxidoreductase (deaminating)
   alpha-Amino acid + H2O + NADP+ <=> 2-Oxocarboxylate + NADPH + Ammonium  (cytosol)
   Genes: BATR722_RS08395 or WP_003325501.1

2. L-amino-aicd:NAD+ oxidoreductase (deaminating)
   H2O + L-2-Amino acid + NAD+ <=> 2-Oxocarboxylate + NADH + Ammonium  (cytosol)
   Genes: WP_003325501.1 or BATR722_RS08395

3. D-Amino acid:pyruvate aminotransferase
   D-Amino acid + H+ + Pyruvate <=> 2-Oxocarboxylate + D-alanine  (cytosol)
   Genes: WP_003327785.1

4. ADP:alpha-D-aldose-1-phosphate adenylyltransferase
   ADP + beta-L-Aldose 1-phosphate <=> ADP-aldose + phosphate  (cytosol)
   Genes: WP_003329011.1 or WP_003327643.1

5. Amide hydrolase
   Amide + H2O <=> R total + Ammonium  (cytosol)
   Genes: (WP_003325747.1 or WP_003329038.1 or BATR722_RS10855 or BATR722_RS02470) or BATR722_RS13920 or (WP_003327891.1 or BATR722_RS06015)

6. cyclic 2,3-diphosphoglycerate synthase
   2,3-bisphosphonato-D-glycerate(5-) + ATP + H+ <=> ADP + Cyclic 2,3-bisphospho-D-glycerate + phosphate  (cytosol)
   Genes: BATR722_RS16645 or ispF [WP_003328312.1]

7. D-Glyceraldehyde 3-phosphate phosphatase
   L-arginine + Glyceraldehyde 3-phosphate <=> H+ + L-N2-(2-Carboxyethyl)arginine + phosphate  (cytosol)
   Genes: AAHT65_RS04425 [WP_003326527.1] or murA [WP_003326563.1] or BATR722_RS00780 or BATR722_RS00950

8. Carboxylic Acid Dissociation, EC 4.2.1.1
   CO2 + H2O <=> H+ + Bicarbonate  (cytosol)
   Genes: WP_003326806.1 or WP_003324937.1 or BATR722_RS04510 or BATR722_RS16140

9. Peptidylproline Cis-Trans-Isomerase, EC 5.2.1.8
   Peptidylproline-(Omega=0) <=> Peptidylproline-(Omega=180)  (cytosol)
   Genes: WP_034718191.1

10. Peptide-L-Aspartate, 2-Oxoglutarate:Oxygen Oxidoreductase (3-Hydroxylating), EC 1.14.11.16
   Peptide-L-Aspartate + 2-Oxoglutarate + O2 => Peptide-3-Hydroxy-L-Aspartate + CO2 + Succinate  (cytosol)
   Genes: WP_004430374.1

11. alcohol:NAD+ oxidoreductase
   2-Hydroxymethylnaphthalene + NAD+ <=> 2-Naphthaldehyde + H+ + NADH  (cytosol)
   Genes: WP_003327219.1 or WP_003326009.1 or WP_003327856.1 or BATR722_RS16775 or WP_003327930.1

12. alcohol:NAD+ oxidoreductase
   1-Hydroxymethylnaphthalene + NAD+ <=> 1-Naphthaldehyde + H+ + NADH  (cytosol)
   Genes: WP_003326009.1 or WP_003327930.1 or BATR722_RS16775 or WP_003327856.1 or WP_003327219.1

13. primary_alcohol:NAD+ oxidoreductase
   Primary alcohol + NAD+ <=> Aldehyde + H+ + NADH  (cytosol)
   Genes: WP_003327219.1 or WP_003327856.1 or WP_003327930.1 or BATR722_RS16775 or WP_003326009.1

14. [Acetyl-CoA carboxylase] phosphate phosphohydrolase
   [Acetyl-CoA carboxylase] phosphate + H2O <=> [Acetyl-CoA carboxylase] + H+ + phosphate  (cytosol)
   Genes: WP_003326545.1 or WP_004430470.1

15. Peroxidase (Multiple Substrates), EC 1.11.1.21, 1.11.1.6, 1.11.1.7
   Hydrogen peroxide + methanol => formaldehyde + 2 H2O  (cytosol)
   Genes: (WP_003326343.1 or AAHT65_RS19515 [WP_003325485.1] or BATR722_RS00045 or BATR722_RS13700) or WP_003325989.1

16. Secondary_alcohol:NAD+ oxidoreductase
   Secondary alcohol + NAD+ <=> H+ + Ketone + NADH  (cytosol)
   Genes: WP_003327219.1 or WP_003327930.1 or BATR722_RS16775 or WP_003327856.1 or WP_003326009.1

17. CTP:D-Tagatose 6-Phosphate 1-Phosphotransferase
   D-tagatofuranose 6-phosphate(2-) + CTP <=> D-tagatofuranose 1,6-bisphosphate(4-) + CDP + H+  (cytosol)
   Genes: BATR722_RS14810 or BATR722_RS07775 or BATR722_RS14805 or WP_003328098.1

18. ITP:D-Tagatose 6-Phosphate 1-Phosphotransferase
   D-tagatofuranose 6-phosphate(2-) + ITP(3-) <=> D-tagatofuranose 1,6-bisphosphate(4-) + H+ + IDP(3-)  (cytosol)
   Genes: BATR722_RS14810 or BATR722_RS07775 or BATR722_RS14805 or WP_003328098.1

Genes: BATR722_RS08395, WP_003325501.1, WP_003329011.1, WP_003327643.1, WP_003325747.1, WP_003329038.1, BATR722_RS10855, BATR722_RS02470, BATR722_RS13920, WP_003327891.1, BATR722_RS06015, BATR722_RS16645, ispF, AAHT65_RS04425, murA, BATR722_RS00780, BATR722_RS00950, WP_003326806.1, WP_003324937.1, BATR722_RS04510, BATR722_RS16140, WP_034718191.1, WP_004430374.1, WP_003327219.1, WP_003326009.1, WP_003327856.1, BATR722_RS16775, WP_003327930.1, WP_003326545.1, WP_004430470.1, WP_003326343.1, AAHT65_RS19515, BATR722_RS00045, BATR722_RS13700, WP_003325989.1, WP_003327785.1, BATR722_RS14810, BATR722_RS07775, BATR722_RS14805, WP_003328098.1